# Cardiolipin Biosynthesis CL(20:2(11Z,14Z)/18:0/20:4(5Z,8Z,11Z,14Z)/22:6(4Z,7Z,10Z,13Z,16Z,19Z)) (SMP0694094)

Organism: Rattus norvegicus
Category: Metabolite Pathway / Metabolic

## Description
Cardiolipin (CL) is an important component of the inner mitochondrial membrane where it constitutes about 20% of the total lipid composition. It is essential for the optimal function of numerous enzymes that are involved in mitochondrial energy metabolism (Wikipedia). Cardiolipin biosynthesis occurs mainly in the mitochondria, but there also exists an alternative synthesis route for CDP-diacylglycerol that takes place in the endoplasmic reticulum. This second route may supplement this pathway. All membrane-localized enzymes are coloured dark green in the image. First, dihydroxyacetone phosphate (or glycerone phosphate) from glycolysis is used by the cytosolic enzyme glycerol-3-phosphate dehydrogenase [NAD(+)] to synthesize sn-glycerol 3-phosphate. Second, the mitochondrial outer membrane enzyme glycerol-3-phosphate acyltransferase esterifies an acyl-group to the sn-1 position of sn-glycerol 3-phosphate to form 1-acyl-sn-glycerol 3-phosphate (lysophosphatidic acid or LPA). Third, the enzyme 1-acyl-sn-glycerol-3-phosphate acyltransferase converts LPA into phosphatidic acid (PA or 1,2-diacyl-sn-glycerol 3-phosphate) by esterifying an acyl-group to the sn-2 position of the glycerol backbone. PA is then transferred to the inner mitochondrial membrane to continue cardiolipin synthesis. Fourth, magnesium-dependent phosphatidate cytidylyltransferase catalyzes the conversion of PA into CDP-diacylglycerol. Fifth, CDP-diacylglycerol--glycerol-3-phosphate 3-phosphatidyltransferase synthesizes phosphatidylglycerophosphate (PGP). Sixth, phosphatidylglycerophosphatase and protein-tyrosine phosphatase dephosphorylates PGP to form phosphatidylglycerol (PG). Last, cardiolipin synthase catalyzes the synthesis of cardiolipin by transferring a phosphatidyl group from a second CDP-diacylglycerol to PG. It requires a divalent metal cation cofactor.

## References
PMID 15057822, PMID 22673903, PMID 15489334, PMID 15632090